AGORA2 Moraxella catarrhalis BC7: Thiamine metabolism
Organism: Moraxella catarrhalis BC7
12 reactions and 11 genes.
Reactions are grouped by the subsystem they have in other AGORA2 strains.

reaction | equation | compartment | EC | gene rule | PMID
4-amino-5-hydroxymethyl-2-methylpyrimidine synthetase | 5-amino-1-(5-phospho-D-ribosyl)imidazole + Water -> 4-Amino-5-hydroxymethyl-2-methylpyrimidine + glycolaldehyde + 0.5 O2 + hydrogenphosphate | cytoplasm | - | E9S_RS01675 | -
hydroxymethylpyrimidine kinase (ATP) | 4-Amino-5-hydroxymethyl-2-methylpyrimidine + ATP -> 4-Amino-2-methyl-5-phosphomethylpyrimidine + ADP + proton | cytoplasm | 2.7.1.49 | E9S_RS07700 | -
phosphomethylpyrimidine kinase | 4-Amino-2-methyl-5-phosphomethylpyrimidine + ATP -> 2-Methyl-4-amino-5-hydroxymethylpyrimidine diphosphate + ADP | cytoplasm | 2.7.4.7 | 857575.3.1723_18.peg | -
thiamine-phosphate diphosphorylase | 2-Methyl-4-amino-5-hydroxymethylpyrimidine diphosphate + 4-Methyl-5-(2-phosphoethyl)-thiazole + proton -> Diphosphate + Thiamin monophosphate | cytoplasm | 2.5.1.3 | E9S_RS04400 | -
thiamine-phosphate kinase | ATP + Thiamin monophosphate -> ADP + Thiamine diphosphate | cytoplasm | 2.7.4.16 | E9S_RS05570 | -
Thiamine-phosphate diphosphorylase | 2-Methyl-4-amino-5-hydroxymethylpyrimidine diphosphate + 4-Methyl-5-[2-(phosphonooxy)ethyl]-1,3-thiazole-2-carboxylate + 2 proton <-> Carbon dioxide + Diphosphate + Thiamin monophosphate | cytoplasm | - | 857575.3.997_5.peg | -
4-amino-2-methyl-5-phosphomethylpyrimidine synthetase | 5-amino-1-(5-phospho-D-ribosyl)imidazole + Water + Nicotinamide adenine dinucleotide -> 4-Amino-2-methyl-5-phosphomethylpyrimidine + 2 Formate + 3 proton + Nicotinamide adenine dinucleotide - reduced | cytoplasm | - | - | -
4-amino-2-methyl-5-phosphomethylpyrimidine synthetase | 5-amino-1-(5-phospho-D-ribosyl)imidazole + S-Adenosyl-L-methionine -> 4-Amino-2-methyl-5-phosphomethylpyrimidine + carbon monoxide + 5-Deoxyadenosine + Formate + 2 proton + L-methionine | cytoplasm | - | 857575.3.370_16.peg | -
tRNA uracil 4-sulfurtransferase | Adenylyl-[ThiS protein] + S-sulfanylcysteine-[IscS protein] + Nicotinamide adenine dinucleotide phosphate - reduced <-> AMP + HS-[IscS protein] + Nicotinamide adenine dinucleotide phosphate + Thiocarboxy-[ThiS protein] | cytoplasm | - | 857575.3.50_20.peg | -
Thiazole synthase | 1-deoxy-D-xylulose 5-phosphate + Iminoglycine + Thiocarboxy-[ThiS protein] <-> 2-[(2R,5Z)-2-Carboxy-4-methylthiazol-5(2H)-ylidene]ethyl phosphate + 2 Water + proton + [ThiS protein] | cytoplasm | - | 857575.3.1602.peg | -
thiazole phosphate synthesis | ATP + L-cysteine + 1-deoxy-D-xylulose 5-phosphate + L-tyrosine -> 4-Hydroxy-benzyl alcohol + 4-Methyl-5-(2-phosphoethyl)-thiazole + L-alanine + AMP + Carbon dioxide + Water + proton + Diphosphate | cytoplasm | - | unknown gene and E9S_RS07115 and unknown genes and E9S_RS03695 | -
Thiamin Pyrophosphokinase (Ec 2.7.6.2) | ATP + Thiamin -> AMP + proton + Thiamine diphosphate | cytoplasm | 2.7.6.2 | - | -

Genes: E9S_RS01675, 857575.3.370_16.peg, 857575.3.1602.peg, E9S_RS07700, 857575.3.1723_18.peg, 857575.3.50_20.peg, E9S_RS07115, E9S_RS03695, E9S_RS05570, E9S_RS04400, 857575.3.997_5.peg